Path2Models BMID000000141927: Butirosin and neomycin biosynthesis
Organism: Leuconostoc mesenteroides subsp. mesenteroides J18
1 reaction and 1 gene.
The model assigns no subsystems; reactions are grouped by the KEGG pathway of their KEGG reaction, so a group may be only a fragment of its pathway. Arrows are two-way because the pipeline did not curate directions.

1. ATP:D-glucose 6-phosphotransferase (MNXR2720_i), EC 2.7.1.1, 2.7.1.2
   H(+) + beta-D-glucose 6-phosphate(2-) + ADP <-> ATP + D-glucopyranose  (intracellular)
   Genes: MI1_03070